# Cardiolipin Biosynthesis CL(18:4(6Z,9Z,12Z,15Z)/20:3(11Z,14Z,17Z)/22:5(4Z,7Z,10Z,13Z,16Z)/18:0) (SMP0332750)

Organism: Mus musculus
Category: Metabolite Pathway / Metabolic

## Summary
Cardiolipin (CL) is an important component of the inner mitochondrial membrane where it constitutes about 20% of the total lipid composition. It is essential for the optimal function of numerous enzymes that are involved in mitochondrial energy metabolism (Wikipedia). Cardiolipin biosynthesis occurs mainly in the mitochondria, but there also exists an alternative synthesis route for CDP-diacylglycerol that takes place in the endoplasmic reticulum. This second route may supplement this pathway. All membrane-localized enzymes are coloured dark green in the image. First, dihydroxyacetone phosphate (or glycerone phosphate) from glycolysis is used by the cytosolic enzyme glycerol-3-phosphate dehydrogenase [NAD(+)] to synthesize sn-glycerol 3-phosphate. Second, the mitochondrial outer membrane enzyme glycerol-3-phosphate acyltransferase esterifies an acyl-group to the sn-1 position of sn-glycerol 3-phosphate to form 1-acyl-sn-glycerol 3-phosphate (lysophosphatidic acid or LPA). Third, the enzyme 1-acyl-sn-glycerol-3-phosphate acyltransferase converts LPA into phosphatidic acid (PA or 1,2-diacyl-sn-glycerol 3-phosphate) by esterifying an acyl-group to the sn-2 position of the glycerol backbone. PA is then transferred to the inner mitochondrial membrane to continue cardiolipin synthesis. Fourth, magnesium-dependent phosphatidate cytidylyltransferase catalyzes the conversion of PA into CDP-diacylglycerol. Fifth, CDP-diacylglycerol--glycerol-3-phosphate 3-phosphatidyltransferase synthesizes phosphatidylglycerophosphate (PGP). Sixth, phosphatidylglycerophosphatase and protein-tyrosine phosphatase dephosphorylates PGP to form phosphatidylglycerol (PG). Last, cardiolipin synthase catalyzes the synthesis of cardiolipin by transferring a phosphatidyl group from a second CDP-diacylglycerol to PG. It requires a divalent metal cation cofactor.

## References
PMID 3027100, PMID 3755721, PMID 3015943, PMID 1721057, PMID 16682971, PMID 16141072